Psychrobacter_sp__S40_bc35__testmultiplegenomes_RAST_fbamodel_SEED_model (TheMEMOLab/SalmonMicrobialGenomeAtlas_SMGA): Biotin metabolism
Organism: Psychrobacter sp.
5 reactions and 6 genes.
The model file names no subsystems; reactions are grouped by the subsystem or pathway that their identifiers have in BiGG, VMH, KEGG or MetaCyc, so a group may be only a fragment of its pathway.

1. Biotin:CoA ligase (AMP-forming), EC 6.2.1.11, 6.3.4.10, 6.3.4.11
   ATP + BIOT -> PPi + Biotinyl-5-AMP  (cytosol_0)
   Genes: Psychrobacter_sp._S40_bc35__testmultiplegenomes.RAST.CDS.1473 or Psychrobacter_sp._S40_bc35__testmultiplegenomes.RAST.CDS.1474

2. Biotinyl-5'-AMP:apo-[carboxylase] ligase (AMP-forming), EC 6.3.4.10, 6.3.4.11, 6.3.4.15
   Biotinyl-5-AMP + Apo-[carboxylase] <-> AMP + H+ + Holo-[carboxylase]  (cytosol_0)
   Genes: Psychrobacter_sp._S40_bc35__testmultiplegenomes.RAST.CDS.1473 or Psychrobacter_sp._S40_bc35__testmultiplegenomes.RAST.CDS.1474

3. 6 Carboxyhexanoyl CoA L alanine C carboxyhexanoyltransferase decarboxylating, EC 2.3.1.47
   L-Alanine + H+ + Pimeloyl-CoA -> CoA + CO2 + 8-Amino-7-oxononanoate  (cytosol_0)
   Genes: Psychrobacter_sp._S40_bc35__testmultiplegenomes.RAST.CDS.955

4. S-Adenosyl-L-methionine:8-amino-7-oxononanoate aminotransferase, EC 2.6.1.62
   S-Adenosyl-L-methionine + 8-Amino-7-oxononanoate <-> 7-8-Diaminononanoate + S-Adenosyl-4-methylthio-2-oxobutanoate  (cytosol_0)
   Genes: Psychrobacter_sp._S40_bc35__testmultiplegenomes.RAST.CDS.1495 or Psychrobacter_sp._S40_bc35__testmultiplegenomes.RAST.CDS.1494

5. 7,8-Diaminononanoate:carbon-dioxide cyclo-ligase, EC 6.3.3.3
   ATP + CO2 + 7-8-Diaminononanoate -> ADP + Phosphate + 3 H+ + Dethiobiotin  (cytosol_0)
   Genes: Psychrobacter_sp._S40_bc35__testmultiplegenomes.RAST.CDS.1496